# Carbon fixation in photosynthetic organisms - Mesorhizobium sp. J8
KEGG pathway mesj00710
Organism: Mesorhizobium sp. J8 (Prokaryotes > Bacteria > Alphaproteobacteria > Mesorhizobium)
Projected from a reference pathway through KEGG orthologs, so not all of it need apply to this organism.
Class: Metabolism > Energy metabolism

[CAM (Crassulacean acid metabolism), light (module M00169, complete in this genome)]
1. (S)-Malate <=> Pyruvate + CO2. (S)-Malate + NADP+ <=> Pyruvate + CO2 + NADPH + H+ (R00216, EC 1.1.1.40). Catalysed by malate dehydrogenase (oxaloacetate-decarboxylating)(NADP+): MJ8_06610, MJ8_36040.
2. Pyruvate => Phosphoenolpyruvate. ATP + Pyruvate + Orthophosphate <=> AMP + Phosphoenolpyruvate + Diphosphate (R00206, EC 2.7.9.1). Catalysed by pyruvate, orthophosphate dikinase: MJ8_19900.

[Reductive pentose phosphate cycle (Calvin cycle) (module M00165, partly present)]
1. CO2 + D-Ribulose 1,5-bisphosphate => 3-Phospho-D-glycerate. Reaction R00024. No gene is listed for this step.
2. 3-Phospho-D-glycerate => 3-Phospho-D-glyceroyl phosphate. ATP + 3-Phospho-D-glycerate <=> ADP + 3-Phospho-D-glyceroyl phosphate (R01512, EC 2.7.2.3). Catalysed by phosphoglycerate kinase: MJ8_58890.
3. 3-Phospho-D-glyceroyl phosphate => D-Glyceraldehyde 3-phosphate. D-Glyceraldehyde 3-phosphate + Orthophosphate + NAD+ <=> 3-Phospho-D-glyceroyl phosphate + NADH + H+ (R01061, EC 1.2.1.12). Catalysed by glyceraldehyde 3-phosphate dehydrogenase (phosphorylating): MJ8_58870.
4. D-Glyceraldehyde 3-phosphate <=> Glycerone phosphate (R01015, EC 5.3.1.1). Catalysed by triosephosphate isomerase (TIM): MJ8_34460.
5. D-Glyceraldehyde 3-phosphate + Glycerone phosphate => D-Fructose 1,6-bisphosphate. D-Fructose 1,6-bisphosphate <=> Glycerone phosphate + D-Glyceraldehyde 3-phosphate (R01068, EC 4.1.2.13). Catalysed by fructose-bisphosphate aldolase, class I: MJ8_58900; fructose-bisphosphate aldolase, class II: MJ8_17830.
6. D-Fructose 1,6-bisphosphate => D-Fructose 6-phosphate. D-Fructose 1,6-bisphosphate + H2O <=> D-Fructose 6-phosphate + Orthophosphate (R00762, EC 3.1.3.11). Catalysed by fructose-1,6-bisphosphatase II / sedoheptulose-1,7-bisphosphatase: MJ8_38410.
7. D-Fructose 6-phosphate + D-Glyceraldehyde 3-phosphate <=> D-Erythrose 4-phosphate + D-Xylulose 5-phosphate (R01067, EC 2.2.1.1). Catalysed by transketolase: MJ8_45560, MJ8_45570, MJ8_58860.
8. D-Erythrose 4-phosphate + Glycerone phosphate => Sedoheptulose 1,7-bisphosphate. Sedoheptulose 1,7-bisphosphate <=> Glycerone phosphate + D-Erythrose 4-phosphate (R01829, EC 4.1.2.13). Catalysed by fructose-bisphosphate aldolase, class I: MJ8_58900; fructose-bisphosphate aldolase, class II: MJ8_17830.
9. From the product of step 7: D-Erythrose 4-phosphate + D-Fructose 6-phosphate => Sedoheptulose 7-phosphate + D-Glyceraldehyde 3-phosphate. Sedoheptulose 7-phosphate + D-Glyceraldehyde 3-phosphate <=> D-Erythrose 4-phosphate + D-Fructose 6-phosphate (R08575, EC 2.2.1.2). Catalysed by transaldolase: MJ8_60960.
10. From the product of step 8: Sedoheptulose 1,7-bisphosphate => Sedoheptulose 7-phosphate. Sedoheptulose 1,7-bisphosphate + H2O <=> Sedoheptulose 7-phosphate + Orthophosphate (R01845, EC 3.1.3.11, 3.1.3.37). Catalysed by fructose-1,6-bisphosphatase II / sedoheptulose-1,7-bisphosphatase: MJ8_38410.
11. Sedoheptulose 7-phosphate + D-Glyceraldehyde 3-phosphate <=> D-Ribose 5-phosphate + D-Xylulose 5-phosphate (R01641, EC 2.2.1.1). Catalysed by transketolase: MJ8_45560, MJ8_45570, MJ8_58860.
12. D-Ribose 5-phosphate <=> D-Ribulose 5-phosphate (R01056, EC 5.3.1.6). Catalysed by ribose 5-phosphate isomerase A: MJ8_33950.
13. From the product of step 11: D-Xylulose 5-phosphate => D-Ribulose 5-phosphate. D-Ribulose 5-phosphate <=> D-Xylulose 5-phosphate (R01529, EC 5.1.3.1). Catalysed by ribulose-phosphate 3-epimerase: MJ8_03770.
14. D-Ribulose 5-phosphate => D-Ribulose 1,5-bisphosphate. Reaction R01523. No gene is listed for this step.

[Further reactions]
* Oxaloacetate => (S)-Malate. (S)-Malate + NAD+ <=> Oxaloacetate + NADH + H+ (R00342, EC 1.1.1.37). Catalysed by malate dehydrogenase: MJ8_62610.
* Oxaloacetate => Phosphoenolpyruvate. ATP + Oxaloacetate <=> ADP + Phosphoenolpyruvate + CO2 (R00341, EC 4.1.1.49). Catalysed by phosphoenolpyruvate carboxykinase (ATP): MJ8_02330.

[Modules complete in this genome]
* CAM (Crassulacean acid metabolism), light (M00169)
